One subsystem of AGORA2 Escherichia coli 2862600, a genome-scale metabolic model of Escherichia coli 2862600, version 2.01: 3 reactions and 2 genes.

1. 3-Hydroxy-OPC4-CoA :NAD+ Oxidoreductase
   3-Hydroxy-OPC4-CoA + Nicotinamide adenine dinucleotide <-> 3-Oxo-OPC4-CoA + proton + Nicotinamide adenine dinucleotide - reduced  (cytosol)
   Genes: EC2862600_RS22475 or EC2862600_RS13740

2. 3-Hydroxy-OPC6-CoA:NAD+ Oxidoreductase
   3-Hydroxy-OPC6-CoA + Nicotinamide adenine dinucleotide <-> 3-Oxo-OPC6-CoA + proton + Nicotinamide adenine dinucleotide - reduced  (cytosol)
   Genes: EC2862600_RS22475 or EC2862600_RS13740

3. 3-Hydroxy-OPC8-CoA:NAD+ Oxidoreductase
   3-Hydroxy-OPC8-CoA + Nicotinamide adenine dinucleotide <-> 3-Oxo-OPC8-CoA + proton + Nicotinamide adenine dinucleotide - reduced  (cytosol)
   Genes: EC2862600_RS22475 or EC2862600_RS13740

Genes: EC2862600_RS22475, EC2862600_RS13740

Subsystem: Fatty acid biosynthesis